One subsystem of Psychrobacter_sp_S23_bc19_testmultiplegenomes (TheMEMOLab/SalmonMicrobialGenomeAtlas_SMGA), a genome-scale metabolic model of an organism or community that the file does not name: 18 reactions and 13 genes.
The model file names no subsystems; reactions are grouped by the subsystem or pathway that their identifiers have in BiGG, VMH, KEGG or MetaCyc, so a group may be only a fragment of its pathway.

reaction | equation | compartment | EC | gene rule | PMID
phosphoenolpyruvate D arabinose 5 phosphate C 1 carboxyvinyltransferase phosphate hydrolysing 2 carboxy 2 oxoethyl forming | H2O + Phosphoenolpyruvate + D-Arabinose 5-phosphate => Phosphate + 3-Deoxy-D-manno-octulosonate 8-phosphate | cytosol | 2.5.1.55, 4.1.2.16 | Psychrobacter_sp._S23_bc19__testmultiplegenomes.RAST.CDS.496 | -
3 Deoxy D manno octulosonate 8 phosphate 8 phosphohydrolase | H2O + 3-Deoxy-D-manno-octulosonate 8-phosphate => Phosphate + 3-Deoxy-D-manno-2-octulosonate | cytosol | 3.1.3.45 | Psychrobacter_sp._S23_bc19__testmultiplegenomes.RAST.CDS.1514 | -
CTP 3 deoxy D manno octulosonate cytidylyltransferase | CTP + 3-Deoxy-D-manno-2-octulosonate => H+ + Diphosphate + CMP-3-deoxy-D-manno-octulosonate | cytosol | 2.7.7.38 | Psychrobacter_sp._S23_bc19__testmultiplegenomes.RAST.CDS.943 | -
CMP 3 deoxy D manno oct 2 ulosonate lipid IVA 3 deoxy D manno oct 2 ulosonate transferase | CMP-3-deoxy-D-manno-octulosonate + 2,3,2'3'-Tetrakis(beta-hydroxymyristoyl)-D-glucosaminyl-1,6-beta-D-glucosamine 1,4'-bisphosphate <=> H+ + CMP + KDO-lipid IV(A) | cytosol | 2.4.99.12 | Psychrobacter_sp._S23_bc19__testmultiplegenomes.RAST.CDS.599 | -
CMP 3 deoxy D manno oct 2 ulosonate KDO lipid IVA 3 deoxy D manno oct 2 ulosonate transferase | CMP-3-deoxy-D-manno-octulosonate + KDO-lipid IV(A) <=> H+ + CMP + KDO(2)-lipid IV(A) | cytosol | 2.4.99.13 | Psychrobacter_sp._S23_bc19__testmultiplegenomes.RAST.CDS.599 | -
R05146 | KDO(2)-lipid IV(A) + Dodecanoyl-ACP (n-C12:0ACP) => ACP + KDO(2)-lipid IV(A) with laurate | cytosol | 2.3.1.-, 2.3.1.241 | Psychrobacter_sp._S23_bc19__testmultiplegenomes.RAST.CDS.1089 or Psychrobacter_sp._S23_bc19__testmultiplegenomes.RAST.CDS.1903 | -
R05075 | Myristoyl-ACP (n-C14:0ACP) + KDO(2)-lipid IV(A) with laurate => ACP + KDO(2)-lipid (A) | cytosol | 2.3.1.- | unknown gene | -
D glycero beta D manno heptose 7 phosphate aldose ketose isomerase | Sedoheptulose 7-phosphate => D-Glycero-D-manno-heptose 7-phosphate | cytosol | 5.3.1.28 | unknown gene | -
ATP D glycero beta D manno heptose 7 phosphate 1 phosphotransferase | ATP + D-Glycero-D-manno-heptose 7-phosphate => H+ + ADP + D-Glycero-D-manno-heptose 1,7-bisphosphate | cytosol | 2.7.1.167 | unknown gene | -
D glycero beta D manno heptose 1 7 bisphosphate 7 phosphohydrolase | H2O + D-Glycero-D-manno-heptose 1,7-bisphosphate => Phosphate + D-Glycero-D-manno-heptose 1-phosphate | cytosol | 3.1.3.82 | unknown gene | -
ATP D glycero beta D manno heptose 1 phosphate adenylyltransferase | ATP + D-Glycero-D-manno-heptose 1-phosphate => Diphosphate + ADP-D-glycero-D-manno-heptose | cytosol | 2.7.7.70 | unknown gene | -
ADP D glycero D manno heptose 6 epimerase | ADP-D-glycero-D-manno-heptose => ADP-L-glycero-D-manno-heptose | cytosol | 5.1.3.20 | unknown gene | -
3 Hydroxytetradecanoly acyl carrier protein UDP N acetyl glucosamine 3 O 3 hydroxytetradecanoyltransferase | H+ + UDP-N-acetyl-D-glucosamine + (R)-3-Hydroxytetradecanoyl-[acyl-carrier protein] => UDP-3-O-(3-hydroxytetradecanoyl)-N-acetylglucosamine + ACP | cytosol | 2.3.1.129 | Psychrobacter_sp._S23_bc19__testmultiplegenomes.RAST.CDS.631 or Psychrobacter_sp._S23_bc19__testmultiplegenomes.RAST.CDS.2199 | -
UDP 3 O 3R 3 hydroxymyristoyl N acetylglucosamine amidohydrolase | H2O + UDP-3-O-(3-hydroxytetradecanoyl)-N-acetylglucosamine <=> Acetate + UDP-3-O-(3-hydroxytetradecanoyl)-D-glucosamine | cytosol | 3.5.1.108 | Psychrobacter_sp._S23_bc19__testmultiplegenomes.RAST.CDS.314 | -
3R 3 hydroxymyristoyl acyl carrier protein UDP 3 O 3R 3 hydroxymyristoyl alpha D glucosamine N acetyltransferase | UDP-3-O-(3-hydroxytetradecanoyl)-D-glucosamine + (R)-3-Hydroxytetradecanoyl-[acyl-carrier protein] => UDP-2,3-bis(3-hydroxytetradecanoyl)glucosamine + ACP | cytosol | 2.3.1.191 | Psychrobacter_sp._S23_bc19__testmultiplegenomes.RAST.CDS.629 | -
UDP 2 3 bis3R 3 hydroxymyristoyl alpha D glucosamine 2 3 bis3R 3 hydroxymyristoyl beta D glucosaminyl 1 phosphate phosphohydrolase | H2O + UDP-2,3-bis(3-hydroxytetradecanoyl)glucosamine => 2 H+ + UMP + 2,3-Bis(3-hydroxytetradecanoyl)-beta-D-glucosaminyl 1-phosphate | cytosol | 3.6.1.54 | Psychrobacter_sp._S23_bc19__testmultiplegenomes.RAST.CDS.1886 | -
UDP 2 3 bis3 hydroxytetradecanoylglucosamine 2 3 bis 3 hydroxytetradecanoyl alpha D glucosaminyl 1 phosphate 2 3 bis3 hydroxytetradecanoyl glucosaminyltransferase | UDP-2,3-bis(3-hydroxytetradecanoyl)glucosamine + 2,3-Bis(3-hydroxytetradecanoyl)-beta-D-glucosaminyl 1-phosphate <=> UDP + Lipid A Disaccharide | cytosol | 2.4.1.182 | Psychrobacter_sp._S23_bc19__testmultiplegenomes.RAST.CDS.1531 | -
ATP 2 3 2 3 tetrakis3 hydroxytetradecanoyl D glucosaminyl beta D 1 6 glucosaminyl alpha phosphate 4 O phosphotransferase | ATP + Lipid A Disaccharide => H+ + ADP + 2,3,2'3'-Tetrakis(beta-hydroxymyristoyl)-D-glucosaminyl-1,6-beta-D-glucosamine 1,4'-bisphosphate | cytosol | 2.7.1.130 | Psychrobacter_sp._S23_bc19__testmultiplegenomes.RAST.CDS.942 | -

Genes: Psychrobacter_sp._S23_bc19__testmultiplegenomes.RAST.CDS.496, Psychrobacter_sp._S23_bc19__testmultiplegenomes.RAST.CDS.1514, Psychrobacter_sp._S23_bc19__testmultiplegenomes.RAST.CDS.943, Psychrobacter_sp._S23_bc19__testmultiplegenomes.RAST.CDS.1886, Psychrobacter_sp._S23_bc19__testmultiplegenomes.RAST.CDS.314, Psychrobacter_sp._S23_bc19__testmultiplegenomes.RAST.CDS.1531, Psychrobacter_sp._S23_bc19__testmultiplegenomes.RAST.CDS.942, Psychrobacter_sp._S23_bc19__testmultiplegenomes.RAST.CDS.599, Psychrobacter_sp._S23_bc19__testmultiplegenomes.RAST.CDS.629, Psychrobacter_sp._S23_bc19__testmultiplegenomes.RAST.CDS.631, Psychrobacter_sp._S23_bc19__testmultiplegenomes.RAST.CDS.2199, Psychrobacter_sp._S23_bc19__testmultiplegenomes.RAST.CDS.1089, Psychrobacter_sp._S23_bc19__testmultiplegenomes.RAST.CDS.1903

Subsystem: Lipopolysaccharide biosynthesis